One subsystem of ccme_p (ZOROLOLO/Chroococcidiopsis_GEM), a genome-scale metabolic model of an organism or community that the file does not name: 6 reactions and 2 genes.

reaction | equation | compartment | EC | gene rule | PMID
alanine racemase | L-Alanine <-> D-Alanine | cytosol | 5.1.1.10, 5.1.1.1 | NZ_CP083761_1_1709 | -
glutamine racemase | L-Glutamine <-> D-Glutamine | cytosol | 5.1.1.10, 5.1.1.12 | NZ_CP083761_1_1709 or NZ_CP083761_1_2243 | -
serine racemase | L-Serine <-> D-Serine | cytosol | 5.1.1.10, 5.1.1.12 | NZ_CP083761_1_1709 or NZ_CP083761_1_2243 | -
ornithine racemase | Ornithine <-> D-Ornithine | cytosol | 5.1.1.10, 5.1.1.12 | NZ_CP083761_1_1709 or NZ_CP083761_1_2243 | -
2-Amino-3-mercaptopropionic acid racemase | L-Cysteine <-> D-Cysteine | cytosol | 5.1.1.10, 5.1.1.12 | NZ_CP083761_1_1709 or NZ_CP083761_1_2243 | -
amino-acid racemase | L-Amino acid <-> D-Amino acid | cytosol | 5.1.1.10, 5.1.1.12 | NZ_CP083761_1_1709 or NZ_CP083761_1_2243 | -

Genes: NZ_CP083761_1_1709, NZ_CP083761_1_2243

Subsystem: PWY-8072